Thermotoga maritima MSB8 SEED model (ModelSEED/ProjectNotebooks): Coenzyme A Biosynthesis
Organism: Thermotoga maritima MSB8
10 reactions and 8 genes.

1. 5,10-Methylenetetrahydrofolate:3-methyl-2-oxobutanoate, EC 2.1.2.11
   H2O + 3-Methyl-2-oxobutanoate + 5-10-Methylenetetrahydrofolate <=> Tetrahydrofolate + 2-Dehydropantoate  (cytosol)
   Genes: peg.1710

2. (R)-Pantoate:NADP+ 2-oxidoreductase, EC 1.1.1.169
   NADP + Pantoate <=> NADPH + H+ + 2-Dehydropantoate  (cytosol)
   Genes: peg.544

3. L-Aspartate 1-carboxy-lyase, EC 4.1.1.11
   L-Aspartate + H+ => CO2 + beta-Alanine  (cytosol)
   Genes: peg.931

4. (R)-Pantoate:beta-alanine ligase (AMP-forming), EC 6.3.2.1
   ATP + beta-Alanine + Pantoate => PPi + AMP + PAN  (cytosol)
   Genes: peg.1067

5. ATP:pantothenate 4'-phosphotransferase, EC 2.7.1.33
   ATP + PAN <=> ADP + 4-phosphopantothenate  (cytosol)
   Genes: peg.875

6. (R)-4'-Phosphopantothenate:L-cysteine ligase, EC 6.3.2.5
   ATP + L-Cysteine + 4-phosphopantothenate => PPi + AMP + (R)-4'-Phosphopantothenoyl-L-cysteine  (cytosol)
   Genes: peg.1671

7. N-[(R)-4'-Phosphopantothenoyl]-L-cysteine carboxy-lyase, EC 4.1.1.36
   H+ + (R)-4'-Phosphopantothenoyl-L-cysteine => CO2 + Phosphopantetheine  (cytosol)
   Genes: peg.1671

8. ATP:pantetheine-4'-phosphate adenylyltransferase, EC 2.7.7.3
   ATP + Phosphopantetheine <=> PPi + Dephospho-CoA  (cytosol)
   Genes: peg.734

9. ATP:dephospho-CoA 3'-phosphotransferase, EC 2.7.1.24
   ATP + Dephospho-CoA => ADP + CoA  (cytosol)
   Genes: peg.1372

10. phosphopantothenate-cysteine ligase, EC 6.3.2.5
   CTP + L-Cysteine + 4-phosphopantothenate => PPi + CMP + (R)-4'-Phosphopantothenoyl-L-cysteine  (cytosol)
   Genes: peg.1671

Genes: peg.1067, peg.875, peg.1710, peg.1372, peg.1671, peg.734, peg.544, peg.931